Other Amino Acid Metabolism in an organism or community that the file does not name
Subsystem of SRR9274770.asm1 (Gibbons-Lab/2021_microbiome_course_data), a genome-scale metabolic model of an organism or community that the file does not name. It holds 3 reactions and 2 genes.
The model file names no subsystems; reactions are grouped by the subsystem or pathway that their identifiers have in BiGG, VMH, KEGG or MetaCyc, so a group may be only a fragment of its pathway.

1. Amidase (AMID4), EC 3.5.1.4
   Acetamide + H2O => Acetate + Ammonium  (cytosol)
   Genes: k79_81_5
   Rhea 45048, 45049; KEGG R00321; MetaNetX MNXR95815

2. Choline dehydrogenase (CHOLD), EC 1.1.1.1
   Choline + NAD+ => Betaine aldehyde + H+ + NADH  (cytosol)
   Genes: k79_92_41
   Rhea 33051, 33052; KEGG R08557; MetaNetX MNXR96697

3. NH4OH dissociation (NH4OHDs)
   H+ + Ammonium hydroxide <=> H2O + Ammonium  (cytosol)
   MetaNetX MNXR101949